Alistipes putredinis DSM 17216 (cgj-tang/MAMBO_MCMC_run): Valine, leucine, and isoleucine metabolism
Organism: Alistipes putredinis DSM 17216
7 reactions and 4 genes.
The model file names no subsystems; reactions are grouped by the subsystem or pathway that their identifiers have in BiGG, VMH, KEGG or MetaCyc, so a group may be only a fragment of its pathway.

1. acyl-CoA dehydrogenase (Isobutiryl-CoA), EC 1.3.8.1
   2 isobutyryl-CoA(4-) + O2 => 2 2-Methylprop-2-enoyl-CoA + 2 H2O  (cytosol)
   Genes: g.1522.peg.1227

2. isoleucine transaminase, EC 2.6.1.42
   2-Oxoglutarate + L-isoleucine <=> 3-methyl-2-oxopentanoate + L-glutamate(1-)  (cytosol)
   Genes: g.1522.peg.1059

3. leucine transaminase, EC 2.6.1.6
   2-Oxoglutarate + L-leucine <=> 4-methyl-2-oxopentanoate + L-glutamate(1-)  (cytosol)
   Genes: g.1522.peg.1059

4. valine transaminase, EC 2.6.1.42
   2-Oxoglutarate + L-valine <=> 3-methyl-2-oxobutanoate + L-glutamate(1-)  (cytosol)
   Genes: g.1522.peg.1059

5. Leucine oxidation by gut bacteria
   2 H2O + 3 L-leucine => CO2 + 2 Isocaproate + Isovalerate, 3-Methylbutanoate + 3 Ammonium  (cytosol)

6. 3-oxoacid CoA-transferase (Succinyl-CoA: acetoacetate), EC 2.8.3.5
   acetoacetate + Succinyl-CoA <=> Acetoacetyl-CoA + Succinate  (cytosol)
   Genes: g.1522.peg.1871 and g.1522.peg.1621

7. Valine oxidation by gut bacteria
   4 H2O + 5 L-valine => CO2 + H+ + 6 Isobutyrate, 2-Methylpropanoate + 5 Ammonium  (cytosol)

Genes: g.1522.peg.1227, g.1522.peg.1059, g.1522.peg.1871, g.1522.peg.1621